One subsystem of Lactobacillus reuteri strain 107j (Tjmoutinho/Lactobacillus), a genome-scale metabolic model of Limosilactobacillus reuteri: 14 reactions and 19 genes.
The model file names no subsystems; reactions are grouped by the subsystem or pathway that their identifiers have in BiGG, VMH, KEGG or MetaCyc, so a group may be only a fragment of its pathway.

1. ATP:D-ribose 5-phosphotransferase, EC 2.7.1.15
   ATP + D-Ribose ⇌ ADP + H+ + ribose-5-phosphate  (cytosol)
   Genes: 1598_._332_._peg_._1365 or 1598_._332_._peg_._1636

2. ATP:D-ribose-5-phosphate diphosphotransferase, EC 2.7.6.1
   ATP + ribose-5-phosphate ⇌ AMP + H+ + PRPP  (cytosol)
   Genes: 1598_._332_._peg_._1316 or 1598_._332_._peg_._1525

3. D-Ribose 1,5-phosphomutase, EC 5.4.2.2, 5.4.2.7
   Ribose 1-phosphate ⇌ ribose-5-phosphate  (cytosol)
   Genes: (1598_._332_._peg_._1478 or 1598_._332_._peg_._1955 or 1598_._332_._peg_._950) or 1598_._332_._peg_._1180

4. ATP:2-dehydro-3-deoxy-D-gluconate 6-phosphotransferase, EC 2.7.1.178, 2.7.1.45
   ATP + 2-keto-3-deoxygluconate ⇌ ADP + H+ + 2-Keto-3-deoxy-6-phosphogluconate  (cytosol)
   Genes: 1598_._332_._peg_._1379 or 1598_._332_._peg_._2331

5. 2-Deoxy-D-ribose 1-phosphate 1,5-phosphomutase, EC 5.4.2.7
   deoxyribose-1-phosphate ⇌ deoxyribose-5-phosphate  (cytosol)
   Genes: 1598_._332_._peg_._1478 or 1598_._332_._peg_._1955 or 1598_._332_._peg_._950

6. 2-deoxy-D-ribose-5-phosphate acetaldehyde-lyase (D-glyceraldehyde-3-phosphate-forming), EC 4.1.2.4
   deoxyribose-5-phosphate ⇌ Acetaldehyde + Glyceraldehyde3-phosphate  (cytosol)
   Genes: 1598_._332_._peg_._949

7. Deoxyribokinase, EC 2.7.1.15
   ADP + H+ + deoxyribose-5-phosphate ⇌ ATP + Thyminose  (cytosol)
   Genes: 1598_._332_._peg_._1365 or 1598_._332_._peg_._1636

8. ATP:D-Gluconate 6-phosphotransferase, EC 2.7.1.12
   ATP + GLCN ⇌ ADP + H+ + 6-Phospho-D-gluconate  (cytosol)
   Genes: (1598_._332_._peg_._1288 or 1598_._332_._peg_._1291) or (1598_._332_._peg_._1288 or 1598_._332_._peg_._1291)

9. 6-Phospho-D-gluconate:NADP+ 2-oxidoreductase (decarboxylating), EC 1.1.1.351, 1.1.1.44
   NADP + 6-Phospho-D-gluconate → NADPH + CO2 + D-Ribulose5-phosphate  (cytosol)
   Genes: 1598_._332_._peg_._2281

10. D-Ribulose-5-phosphate 3-epimerase, EC 5.1.3.1
   D-Ribulose5-phosphate ⇌ D-Xylulose5-phosphate  (cytosol)
   Genes: 1598_._332_._peg_._362 or 1598_._332_._peg_._759

11. D-Xylulose 5-phosphate D-glyceraldehyde-3-phosphate-lyase (adding phosphate; acetyl-phosphate-forming), EC 4.1.2.22, 4.1.2.9
   Phosphate + D-Xylulose5-phosphate → H2O + Glyceraldehyde3-phosphate + Acetylphosphate  (cytosol)
   Genes: 1598_._332_._peg_._2260

12. D-ribose-5-phosphate aldose-ketose-isomerase, EC 5.3.1.6
   D-Ribulose5-phosphate → ribose-5-phosphate  (cytosol)

13. beta-D-Glucose-6-phosphate:NADP+ 1-oxoreductase, EC 1.1.1.49
   NADP + beta-D-Glucose 6-phosphate ⇌ NADPH + H+ + 6-phospho-D-glucono-1-5-lactone  (cytosol)
   Genes: 1598_._332_._peg_._2280

14. 6-Phospho-D-glucono-1,5-lactone lactonohydrolase, EC 3.1.1.31
   H2O + 6-phospho-D-glucono-1-5-lactone → H+ + 6-Phospho-D-gluconate  (cytosol)
   Genes: 1598_._332_._peg_._1348

Genes: 1598_._332_._peg_._1365, 1598_._332_._peg_._1636, 1598_._332_._peg_._1379, 1598_._332_._peg_._2331, 1598_._332_._peg_._362, 1598_._332_._peg_._759, 1598_._332_._peg_._1348, 1598_._332_._peg_._1478, 1598_._332_._peg_._1955, 1598_._332_._peg_._950, 1598_._332_._peg_._949, 1598_._332_._peg_._1316, 1598_._332_._peg_._1525, 1598_._332_._peg_._2281, 1598_._332_._peg_._2260, 1598_._332_._peg_._1288, 1598_._332_._peg_._1291, 1598_._332_._peg_._2280, 1598_._332_._peg_._1180

Subsystem: Pentose phosphate pathway